KG9_re.fbamodel (YunliEricHsieh/IMIC): Terpenoid backbone biosynthesis
Organism: an organism or community that the file does not name
7 reactions and 6 genes.
The model file names no subsystems; reactions are grouped by the subsystem or pathway that their identifiers have in BiGG, VMH, KEGG or MetaCyc, so a group may be only a fragment of its pathway.

reaction | equation | compartment | EC | gene rule | PMID
1-Deoxy-D-xylulose-5-phosphate isomeroreductase | NADP + 2-C-methyl-D-erythritol4-phosphate <=> NADPH + H+ + 1-deoxy-D-xylulose5-phosphate | cytosol | 1.1.1.267 | gene-HLX52_06475 | -
CTP: 2-C-Methyl-D-erythritol 4-phosphate cytidylyltransferase | CTP + 2-C-methyl-D-erythritol4-phosphate => PPi + 4--cytidine5-diphospho-2-C-methyl-D-erythritol | cytosol | 2.7.7.60 | gene-HLX52_06920 | -
ATP:4-(Cytidine 5'-diphospho)-2-C-methyl-D-erythritol 2-phosphotransferase | ATP + 4--cytidine5-diphospho-2-C-methyl-D-erythritol => ADP + H+ + 2-phospho-4--cytidine5-diphospho-2-C-methyl-D-erythritol | cytosol | 2.7.1.148 | gene-HLX52_06030 | -
2-Phospho-4-(cytidine 5'-diphospho)-2-C-methyl-D-erythritol CMP-lyase (cyclizing) | 2-phospho-4--cytidine5-diphospho-2-C-methyl-D-erythritol <=> CMP + 2-C-methyl-D-erythritol2-4-cyclodiphosphate | cytosol | 4.6.1.12 | gene-HLX52_06925 | -
PPTT | Isopentenyldiphosphate + pendp => PPi + H+ + all-trans-Hexaprenyl diphosphate | cytosol | 2.5.1.-, 2.5.1.33 | gene-HLX52_01525 | -
Geranyl-diphosphate:isopentenyl-diphosphate geranyltrans-transferase | Isopentenyldiphosphate + Geranyldiphosphate => PPi + H+ + Farnesyldiphosphate | cytosol | 2.5.1.10 | gene-HLX52_10770 | -
(2E,6E)-farnesyl-diphosphate:isopentenyl-diphosphate farnesyltranstransferase (adding 5 isopentenyl units) | 5 Isopentenyldiphosphate + Farnesyldiphosphate => 5 PPi + 5 H+ + Farnesylfarnesylgeraniol | cytosol | 2.5.1.90 | gene-HLX52_01525 | -